A KEGG organism pathway
Organism: Spirosoma sp. KCTC 42546 (Prokaryotes > Bacteria > Bacteroidota > Spirosoma)
Projected from a reference pathway through KEGG orthologs, so not all of it need apply to this organism.
Only part of this genome's gene assignments is listed here. (part 4 of 8)

Reaction sequence 54 (genes listed for only part of it)
3) 2-C-Methyl-D-erythritol 4-phosphate <=> 4-(Cytidine 5'-diphospho)-2-C-methyl-D-erythritol. 2-C-Methyl-D-erythritol 4-phosphate + CTP <=> 4-(Cytidine 5'-diphospho)-2-C-methyl-D-erythritol + Diphosphate (R05633, EC 2.7.7.60). Catalysed by 2-C-methyl-D-erythritol 4-phosphate cytidylyltransferase: EXU85_10140.
4) 4-(Cytidine 5'-diphospho)-2-C-methyl-D-erythritol <=> 2-Phospho-4-(cytidine 5'-diphospho)-2-C-methyl-D-erythritol. 4-(Cytidine 5'-diphospho)-2-C-methyl-D-erythritol + ATP <=> 2-Phospho-4-(cytidine 5'-diphospho)-2-C-methyl-D-erythritol + ADP (R05634, EC 2.7.1.148). Catalysed by 4-diphosphocytidyl-2-C-methyl-D-erythritol kinase: EXU85_32695.
5) 2-Phospho-4-(cytidine 5'-diphospho)-2-C-methyl-D-erythritol <=> 2-C-Methyl-D-erythritol 2,4-cyclodiphosphate. 2-Phospho-4-(cytidine 5'-diphospho)-2-C-methyl-D-erythritol <=> 2-C-Methyl-D-erythritol 2,4-cyclodiphosphate + CMP (R05637, EC 4.6.1.12). Catalysed by 2-C-methyl-D-erythritol 2,4-cyclodiphosphate synthase: EXU85_30550.
6) 2-C-Methyl-D-erythritol 2,4-cyclodiphosphate <=> 1-Hydroxy-2-methyl-2-butenyl 4-diphosphate. 2-C-Methyl-D-erythritol 2,4-cyclodiphosphate + 2 Reduced ferredoxin <=> 1-Hydroxy-2-methyl-2-butenyl 4-diphosphate + H2O + 2 Oxidized ferredoxin (R08689, EC 1.17.7.1). Catalysed by (E)-4-hydroxy-3-methylbut-2-enyl-diphosphate synthase: ispG (EXU85_11650). Alternatively: 1-Hydroxy-2-methyl-2-butenyl 4-diphosphate + H2O + Oxidized flavodoxin <=> 2-C-Methyl-D-erythritol 2,4-cyclodiphosphate + Reduced flavodoxin (R10859, EC 1.17.7.3). Catalysed by (E)-4-hydroxy-3-methylbut-2-enyl-diphosphate synthase: ispG.
7) 1-Hydroxy-2-methyl-2-butenyl 4-diphosphate <=> Isopentenyl diphosphate. 1-Hydroxy-2-methyl-2-butenyl 4-diphosphate + 2 Reduced ferredoxin + 2 H+ <=> Isopentenyl diphosphate + 2 Oxidized ferredoxin + H2O (R05884, EC 1.17.7.4). Catalysed by 4-hydroxy-3-methylbut-2-en-1-yl diphosphate reductase: EXU85_01215.
8) Isopentenyl diphosphate <=> Dimethylallyl diphosphate. Reaction R01123.

Reaction sequence 55 (genes listed for only part of it)
1) Malonyl-[acyl-carrier protein] <=> Malonyl-[acp] methyl ester. Reaction R09543.
2) Malonyl-[acp] methyl ester <=> 3-Ketoglutaryl-[acp] methyl ester. Malonyl-[acp] methyl ester + Malonyl-[acyl-carrier protein] <=> 3-Ketoglutaryl-[acp] methyl ester + CO2 + Acyl-carrier protein (R10115, EC 2.3.1.179). Catalysed by 3-oxoacyl-[acyl-carrier-protein] synthase II: fabF, EXU85_33680.
3) 3-Ketoglutaryl-[acp] methyl ester <=> 3-Hydroxyglutaryl-[acp] methyl ester. 3-Ketoglutaryl-[acp] methyl ester + NADPH + H+ <=> 3-Hydroxyglutaryl-[acp] methyl ester + NADP+ (R10116, EC 1.1.1.100). Catalysed by 3-oxoacyl-[acyl-carrier protein] reductase: EXU85_02120, fabG, EXU85_18350, EXU85_25040, EXU85_33375.
4) 3-Hydroxyglutaryl-[acp] methyl ester <=> Enoylglutaryl-[acp] methyl ester. 3-Hydroxyglutaryl-[acp] methyl ester <=> Enoylglutaryl-[acp] methyl ester + H2O (R10117, EC 4.2.1.59). Catalysed by 3-hydroxyacyl-[acyl-carrier-protein] dehydratase: EXU85_33675.
5) Enoylglutaryl-[acp] methyl ester <=> Glutaryl-[acp] methyl ester. Enoylglutaryl-[acp] methyl ester + NADPH + H+ <=> Glutaryl-[acp] methyl ester + NADP+ (R10118, EC 1.3.1.10). Catalysed by enoyl-[acyl-carrier protein] reductase I: EXU85_02930.
6) Glutaryl-[acp] methyl ester <=> 3-Ketopimeloyl-[acp] methyl ester. Glutaryl-[acp] methyl ester + Malonyl-[acyl-carrier protein] <=> 3-Ketopimeloyl-[acp] methyl ester + CO2 + Acyl-carrier protein (R10119, EC 2.3.1.179). Catalysed by 3-oxoacyl-[acyl-carrier-protein] synthase II: fabF, EXU85_33680.
7) 3-Ketopimeloyl-[acp] methyl ester <=> 3-Hydroxypimeloyl-[acp] methyl ester. 3-Ketopimeloyl-[acp] methyl ester + NADPH + H+ <=> 3-Hydroxypimeloyl-[acp] methyl ester + NADP+ (R10120, EC 1.1.1.100). Catalysed by 3-oxoacyl-[acyl-carrier protein] reductase: EXU85_02120, fabG, EXU85_18350, EXU85_25040, EXU85_33375.
8) 3-Hydroxypimeloyl-[acp] methyl ester <=> Enoylpimeloyl-[acp] methyl ester. 3-Hydroxypimeloyl-[acp] methyl ester <=> Enoylpimeloyl-[acp] methyl ester + H2O (R10121, EC 4.2.1.59). Catalysed by 3-hydroxyacyl-[acyl-carrier-protein] dehydratase: EXU85_33675.
9) Enoylpimeloyl-[acp] methyl ester <=> Pimeloyl-[acyl-carrier protein] methyl ester. Enoylpimeloyl-[acp] methyl ester + NADPH + H+ <=> Pimeloyl-[acyl-carrier protein] methyl ester + NADP+ (R10122, EC 1.3.1.10). Catalysed by enoyl-[acyl-carrier protein] reductase I: EXU85_02930.
10) Pimeloyl-[acyl-carrier protein] methyl ester <=> Pimeloyl-[acyl-carrier protein]. Reaction R09725.

Reaction sequence 56 (genes listed for only part of it)
1) L-Glutamyl-tRNA(Glu) <=> (S)-4-Amino-5-oxopentanoate. Reaction R04109 (EXU85_07335), as in step 2 of reaction sequence 7.
2) (S)-4-Amino-5-oxopentanoate <=> 5-Aminolevulinate. Reaction R02272 (hemL), as in step 3 of reaction sequence 7.
3) 5-Aminolevulinate <=> Porphobilinogen. Reaction R00036 (hemB), as in step 4 of reaction sequence 7.
4) Porphobilinogen <=> Hydroxymethylbilane. Reaction R00084 (hemC), as in step 5 of reaction sequence 7.
5) Hydroxymethylbilane <=> Uroporphyrinogen III. Reaction R03165 (EXU85_07665), as in step 6 of reaction sequence 7.
6) Uroporphyrinogen III <=> Coproporphyrinogen III. Reaction R03197 (hemE, EXU85_21695), as in step 7 of reaction sequence 7.
7) Coproporphyrinogen III <=> Coproporphyrin III. Coproporphyrinogen III + 3 Oxygen <=> Coproporphyrin III + 3 Hydrogen peroxide (R04178, EC 1.3.3.15). Catalysed by protoporphyrinogen/coproporphyrinogen III oxidase: hemG.
8) Coproporphyrin III <=> Fe-coproporphyrin III. Fe-coproporphyrin III + 2 H+ <=> Coproporphyrin III + Fe2+ (R11329, EC 4.99.1.9). Catalysed by protoporphyrin/coproporphyrin ferrochelatase: EXU85_09155.
9) Fe-coproporphyrin III <=> Heme. Reaction R11522.

Reaction sequence 57 (genes listed for only part of it)
1) L-Glutamyl-tRNA(Glu) <=> (S)-4-Amino-5-oxopentanoate. Reaction R04109 (EXU85_07335), as in step 2 of reaction sequence 7.
2) (S)-4-Amino-5-oxopentanoate <=> 5-Aminolevulinate. Reaction R02272 (hemL), as in step 3 of reaction sequence 7.
3) 5-Aminolevulinate <=> Porphobilinogen. Reaction R00036 (hemB), as in step 4 of reaction sequence 7.
4) Porphobilinogen <=> Hydroxymethylbilane. Reaction R00084 (hemC), as in step 5 of reaction sequence 7.
5) Hydroxymethylbilane <=> Uroporphyrinogen III. Reaction R03165 (EXU85_07665), as in step 6 of reaction sequence 7.
6) Uroporphyrinogen III <=> Precorrin 2. 2 S-Adenosyl-L-methionine + Uroporphyrinogen III <=> 2 S-Adenosyl-L-homocysteine + Precorrin 2 (R03194, EC 2.1.1.107). Catalysed by uroporphyrin-III C-methyltransferase: cobA (EXU85_16105), cobA (EXU85_35190).
7) Precorrin 2 <=> Sirohydrochlorin. Precorrin 2 + NAD+ <=> Sirohydrochlorin + NADH + H+ (R03947, EC 1.3.1.76). Catalysed by precorrin-2 dehydrogenase: EXU85_23875.
8) Sirohydrochlorin <=> Siroheme. Reaction R02864.

Reaction sequence 58 (genes listed for only part of it)
1) L-Glutamate <=> N-Acetyl-L-glutamate. Reaction R00259 (EXU85_34455), as in step 1 of reaction sequence 19.
2) N-Acetyl-L-glutamate <=> N-Acetyl-L-glutamate 5-phosphate. Reaction R02649 (argB), as in step 2 of reaction sequence 19.
3) N-Acetyl-L-glutamate 5-phosphate <=> N-Acetyl-L-glutamate 5-semialdehyde. Reaction R03443 (EXU85_24900), as in step 3 of reaction sequence 19.
4) N-Acetyl-L-glutamate 5-semialdehyde <=> N-Acetylornithine. Reaction R02283 (EXU85_10025), as in step 4 of reaction sequence 19.
5) N-Acetylornithine + Carbamoyl phosphate <=> N-Acetyl-L-citrulline. Reaction R07245.
6) N-Acetyl-L-citrulline <=> L-Citrulline. N-Acetyl-L-citrulline + H2O <=> Acetate + L-Citrulline (R09107, EC 3.5.1.16). Catalysed by acetylornithine deacetylase: EXU85_06260.
7) L-Citrulline + L-Aspartate <=> N-(L-Arginino)succinate. ATP + L-Citrulline + L-Aspartate <=> AMP + Diphosphate + N-(L-Arginino)succinate (R01954, EC 6.3.4.5). Catalysed by argininosuccinate synthase: EXU85_24910.
8) N-(L-Arginino)succinate <=> L-Arginine + Fumarate. N-(L-Arginino)succinate <=> Fumarate + L-Arginine (R01086, EC 4.3.2.1). Catalysed by argininosuccinate lyase: argH (EXU85_28040).

Reaction sequence 59
1) L-Glutamine <=> Carbamoyl phosphate. 2 ATP + L-Glutamine + HCO3- + H2O <=> 2 ADP + Orthophosphate + L-Glutamate + Carbamoyl phosphate (R00575, EC 6.3.5.5). Catalysed by carbamoyl-phosphate synthase large subunit: carB (EXU85_33125); carbamoyl-phosphate synthase small subunit: carA (EXU85_01665).
2) Carbamoyl phosphate <=> N-Carbamoyl-L-aspartate. Carbamoyl phosphate + L-Aspartate <=> Orthophosphate + N-Carbamoyl-L-aspartate (R01397, EC 2.1.3.2). Catalysed by aspartate carbamoyltransferase catalytic subunit: EXU85_28160.
3) N-Carbamoyl-L-aspartate <=> (S)-Dihydroorotate. (S)-Dihydroorotate + H2O <=> N-Carbamoyl-L-aspartate (R01993, EC 3.5.2.3). Catalysed by dihydroorotase: EXU85_12035, EXU85_30665, EXU85_32965.
4) (S)-Dihydroorotate <=> Orotate. (S)-Dihydroorotate + Quinone <=> Orotate + Hydroquinone (R01868, EC 1.3.5.2). Catalysed by dihydroorotate dehydrogenase: EXU85_02070.
5) Orotate + 5-Phospho-alpha-D-ribose 1-diphosphate <=> Orotidine 5'-phosphate. Orotidine 5'-phosphate + Diphosphate <=> Orotate + 5-Phospho-alpha-D-ribose 1-diphosphate (R01870, EC 2.4.2.10). Catalysed by orotate phosphoribosyltransferase: EXU85_12055.
6) Orotidine 5'-phosphate <=> UMP. Orotidine 5'-phosphate <=> UMP + CO2 (R00965, EC 4.1.1.23). Catalysed by orotidine-5'-phosphate decarboxylase: pyrF (EXU85_07525).

Reaction sequence 60 (genes listed for only part of it)
1) L-Leucine <=> 4-Methyl-2-oxopentanoate. L-Leucine + 2-Oxoglutarate <=> 4-Methyl-2-oxopentanoate + L-Glutamate (R01090, EC 2.6.1.42). Catalysed by branched-chain amino acid aminotransferase: EXU85_15250.
2) 4-Methyl-2-oxopentanoate + Enzyme N6-(lipoyl)lysine => [Dihydrolipoyllysine-residue (2-methylpropanoyl)transferase] S-(3-methylbutanoyl)dihydrolipoyllysine. Reaction R07601 then R07602.
3) [Dihydrolipoyllysine-residue (2-methylpropanoyl)transferase] S-(3-methylbutanoyl)dihydrolipoyllysine <=> 3-Methylbutanoyl-CoA + Enzyme N6-(dihydrolipoyl)lysine. Reaction R04097.
4) Enzyme N6-(dihydrolipoyl)lysine <=> Enzyme N6-(lipoyl)lysine. Reaction R07618 (lpdA), as in step 3 of reaction sequence 15.
5) From the product of step 3: 3-Methylbutanoyl-CoA <=> 3-Methylcrotonyl-CoA. 3-Methylbutanoyl-CoA + FAD <=> 3-Methylcrotonyl-CoA + FADH2 (R04095, EC 1.3.8.7). Catalysed by acyl-CoA dehydrogenase: EXU85_11830.
6) 3-Methylcrotonyl-CoA <=> 3-Methylglutaconyl-CoA. ATP + 3-Methylcrotonyl-CoA + HCO3- <=> ADP + Orthophosphate + 3-Methylglutaconyl-CoA (R04138, EC 6.4.1.4). Catalysed by 3-methylcrotonyl-CoA carboxylase beta subunit: EXU85_32460.
7) 3-Methylglutaconyl-CoA <=> (S)-3-Hydroxy-3-methylglutaryl-CoA. (S)-3-Hydroxy-3-methylglutaryl-CoA <=> 3-Methylglutaconyl-CoA + H2O (R02085, EC 4.2.1.18). Catalysed by methylglutaconyl-CoA hydratase: EXU85_05720.
8) (S)-3-Hydroxy-3-methylglutaryl-CoA <=> Acetoacetate. (S)-3-Hydroxy-3-methylglutaryl-CoA <=> Acetyl-CoA + Acetoacetate (R01360, EC 4.1.3.4). Catalysed by hydroxymethylglutaryl-CoA lyase: EXU85_09525.

Reaction sequence 61 (genes listed for only part of it)
1) Xanthine <=> Urate. Reaction R02103 (EXU85_17565, EXU85_32955, EXU85_17570, EXU85_32950, EXU85_15840, EXU85_15835, EXU85_17575, EXU85_32945), as in step 7 of reaction sequence 18.
2) Urate <=> 5-Hydroxyisourate. Urate + Oxygen + H2O <=> 5-Hydroxyisourate + Hydrogen peroxide (R02106, EC 1.7.3.3). Catalysed by urate oxidase: pucL (EXU85_15930). Alternatively: Urate + NADH + H+ + Oxygen <=> 5-Hydroxyisourate + NAD+ + H2O (R09514, EC 1.14.13.113). Catalysed by FAD-dependent urate hydroxylase: EXU85_11915.
3) 5-Hydroxyisourate <=> 5-Hydroxy-2-oxo-4-ureido-2,5-dihydro-1H-imidazole-5-carboxylate. 5-Hydroxyisourate + H2O <=> 5-Hydroxy-2-oxo-4-ureido-2,5-dihydro-1H-imidazole-5-carboxylate (R06601, EC 3.5.2.17). Catalysed by 5-hydroxyisourate hydrolase: uraH (EXU85_15955).
4) 5-Hydroxy-2-oxo-4-ureido-2,5-dihydro-1H-imidazole-5-carboxylate <=> (S)-Allantoin. 5-Hydroxy-2-oxo-4-ureido-2,5-dihydro-1H-imidazole-5-carboxylate <=> (S)-Allantoin + CO2 (R06604, EC 4.1.1.97). Catalysed by 2-oxo-4-hydroxy-4-carboxy-5-ureidoimidazoline decarboxylase: uraD (EXU85_15950).
5) (S)-Allantoin <=> Allantoate. (S)-Allantoin + H2O <=> Allantoate (R02425, EC 3.5.2.5). Catalysed by allantoinase: allB (EXU85_15935).
6) Allantoate <=> Urea. Reaction R02422.

Reaction sequence 62 (genes listed for only part of it)
1) GTP <=> Formamidopyrimidine nucleoside triphosphate. Reaction R00428 (folE), as in step 1 of reaction sequence 3.
2) Formamidopyrimidine nucleoside triphosphate <=> 2,5-Diaminopyrimidine nucleoside triphosphate. Reaction R05046 (folE), as in step 2 of reaction sequence 3.
3) 2,5-Diaminopyrimidine nucleoside triphosphate <=> 2,5-Diamino-6-(5'-triphosphoryl-3',4'-trihydroxy-2'-oxopentyl)-amino-4-oxopyrimidine. Reaction R05048 (folE), as in step 3 of reaction sequence 3.
4) 2,5-Diamino-6-(5'-triphosphoryl-3',4'-trihydroxy-2'-oxopentyl)-amino-4-oxopyrimidine <=> 7,8-Dihydroneopterin 3'-triphosphate. Reaction R04639 (folE), as in step 4 of reaction sequence 3.
5) 7,8-Dihydroneopterin 3'-triphosphate <=> 6-Carboxy-5,6,7,8-tetrahydropterin. 7,8-Dihydroneopterin 3'-triphosphate + H2O <=> 6-Carboxy-5,6,7,8-tetrahydropterin + Acetaldehyde + Triphosphate (R09959, EC 4.1.2.50). Catalysed by 6-pyruvoyltetrahydropterin/6-carboxytetrahydropterin synthase: EXU85_11060, EXU85_27765.
6) 6-Carboxy-5,6,7,8-tetrahydropterin <=> 7-Carboxy-7-carbaguanine. 6-Carboxy-5,6,7,8-tetrahydropterin <=> 7-Carboxy-7-carbaguanine + Ammonia (R10002, EC 4.3.99.3). Catalysed by 7-carboxy-7-deazaguanine synthase: EXU85_17700.
7) 7-Carboxy-7-carbaguanine <=> 7-Cyano-7-carbaguanine. Reaction R09978.
8) 7-Cyano-7-carbaguanine <=> 7-Aminomethyl-7-carbaguanine. Reaction R07605.

Reaction sequence 63 (genes listed for only part of it)
1) Phosphoenolpyruvate + D-Erythrose 4-phosphate <=> 2-Dehydro-3-deoxy-D-arabino-heptonate 7-phosphate. Reaction R01826.
2) 2-Dehydro-3-deoxy-D-arabino-heptonate 7-phosphate <=> 3-Dehydroquinate. 2-Dehydro-3-deoxy-D-arabino-heptonate 7-phosphate <=> 3-Dehydroquinate + Orthophosphate (R03083, EC 4.2.3.4). Catalysed by 3-dehydroquinate synthase: aroB (EXU85_26905), EXU85_29475.
3) 3-Dehydroquinate <=> 3-Dehydroshikimate. 3-Dehydroquinate <=> 3-Dehydroshikimate + H2O (R03084, EC 4.2.1.10). Catalysed by 3-dehydroquinate dehydratase II: aroQ (EXU85_18495).
4) 3-Dehydroshikimate <=> Shikimate. Reaction R02413.
5) Shikimate <=> Shikimate 3-phosphate. ATP + Shikimate <=> ADP + Shikimate 3-phosphate (R02412, EC 2.7.1.71). Catalysed by shikimate kinase: EXU85_17080.
6) Shikimate 3-phosphate <=> 5-O-(1-Carboxyvinyl)-3-phosphoshikimate. Phosphoenolpyruvate + Shikimate 3-phosphate <=> Orthophosphate + 5-O-(1-Carboxyvinyl)-3-phosphoshikimate (R03460, EC 2.5.1.19). Catalysed by 3-phosphoshikimate 1-carboxyvinyltransferase: EXU85_09915.
7) 5-O-(1-Carboxyvinyl)-3-phosphoshikimate <=> Chorismate. 5-O-(1-Carboxyvinyl)-3-phosphoshikimate <=> Chorismate + Orthophosphate (R01714, EC 4.2.3.5). Catalysed by chorismate synthase: aroC (EXU85_33620).

Reaction sequence 64 (genes listed for only part of it)
1) D-Glucose 1-phosphate <=> ADP-glucose. Reaction R00948.
2) ADP-glucose <=> Amylose. ADP-glucose + Amylose <=> ADP + Amylose (R02421, EC 2.4.1.21). Catalysed by starch synthase: EXU85_29180.
3) Amylose <=> Starch (R02110, EC 2.4.1.18). Catalysed by 1,4-alpha-glucan branching enzyme: glgB (EXU85_27880).
4) Starch <=> Maltodextrin. Starch + n H2O <=> (n+1) Maltodextrin (R11261, EC 3.2.1.68). Catalysed by isoamylase: glgX (EXU85_22285).
5) Maltodextrin <=> 1-alpha-D-[(1->4)-alpha-D-Glucosyl](n-1)-alpha-D-glucopyranoside (R01824, EC 5.4.99.15). Catalysed by (1->4)-alpha-D-glucan 1-alpha-D-glucosylmutase: treY (EXU85_08440).
6) 1-alpha-D-[(1->4)-alpha-D-Glucosyl](n-1)-alpha-D-glucopyranoside <=> alpha,alpha-Trehalose. 1-alpha-D-[(1->4)-alpha-D-Glucosyl](n-1)-alpha-D-glucopyranoside + H2O <=> alpha,alpha-Trehalose + Maltodextrin (R11256, EC 3.2.1.141). Catalysed by maltooligosyltrehalose trehalohydrolase: EXU85_02595, EXU85_23410, treZ (EXU85_30805).

Reaction sequence 65 (genes listed for only part of it)
1) D-Glucose 1-phosphate <=> UDP-glucose. Reaction R00289 (galU, EXU85_21675), as in step 3 of reaction sequence 43.
2) UDP-glucose <=> UDP-glucuronate. UDP-glucose + H2O + 2 NAD+ <=> UDP-glucuronate + 2 NADH + 2 H+ (R00286, EC 1.1.1.22). Catalysed by UDPglucose 6-dehydrogenase: EXU85_27835.
3) UDP-glucuronate <=> beta-D-Glucuronoside. Reaction R01383.
4) beta-D-Glucuronoside <=> D-Glucuronate. H2O + beta-D-Glucuronoside <=> D-Glucuronate + Alcohol (R01478, EC 3.2.1.31). Catalysed by beta-glucuronidase: EXU85_34135.
5) D-Glucuronate <=> L-Gulonate. Reaction R01481.
6) L-Gulonate <=> L-Gulono-1,4-lactone. L-Gulono-1,4-lactone + H2O <=> L-Gulonate (R02933, EC 3.1.1.17). Catalysed by gluconolactonase: EXU85_00350, EXU85_07790, EXU85_26400, EXU85_30380.
7) L-Gulono-1,4-lactone => Ascorbate. Reaction R03184 then R00647 or R10053.

Reaction sequence 66 (genes listed for only part of it)
1) D-Glucuronate <=> D-Fructuronate (R01482, EC 5.3.1.12). Catalysed by glucuronate isomerase: uxaC.
2) D-Fructuronate <=> D-Mannonate. Reaction R02454.
3) D-Mannonate <=> 2-Dehydro-3-deoxy-D-gluconate. D-Mannonate <=> 2-Dehydro-3-deoxy-D-gluconate + H2O (R05606, EC 4.2.1.8). Catalysed by mannonate dehydratase: uxuA (EXU85_13315), uxuA (EXU85_30950); mannonate dehydratase: EXU85_02030, EXU85_10635, EXU85_26685.
4) 2-Dehydro-3-deoxy-D-gluconate <=> 2-Dehydro-3-deoxy-6-phospho-D-gluconate. Reaction R01541 (EXU85_21015, EXU85_21135), as in step 4 of reaction sequence 26.
5) 2-Dehydro-3-deoxy-6-phospho-D-gluconate <=> Pyruvate + D-Glyceraldehyde 3-phosphate. Reaction R05605 (EXU85_01995, EXU85_21140), as in step 5 of reaction sequence 26.

Reaction sequence 67 (genes listed for only part of it)
1) L-Tyrosine <=> 3-(4-Hydroxyphenyl)pyruvate. L-Tyrosine + 2-Oxoglutarate <=> 3-(4-Hydroxyphenyl)pyruvate + L-Glutamate (R00734, EC 2.6.1.1, 2.6.1.9). Catalysed by aspartate aminotransferase: EXU85_05610; histidinol-phosphate aminotransferase: hisC, EXU85_26950, EXU85_32180.
2) 3-(4-Hydroxyphenyl)pyruvate <=> Homogentisate. 3-(4-Hydroxyphenyl)pyruvate + Oxygen <=> Homogentisate + CO2 (R02521, EC 1.13.11.27). Catalysed by 4-hydroxyphenylpyruvate dioxygenase: hppD (EXU85_06380).
3) Homogentisate <=> 4-Maleylacetoacetate. Homogentisate + Oxygen <=> 4-Maleylacetoacetate (R02519, EC 1.13.11.5). Catalysed by homogentisate 1,2-dioxygenase: EXU85_06385.
4) 4-Maleylacetoacetate <=> 4-Fumarylacetoacetate. Reaction R03181.
5) 4-Fumarylacetoacetate <=> Acetoacetate + Fumarate. Acetoacetate + Fumarate <=> 4-Fumarylacetoacetate + H2O (R01364, EC 3.7.1.2). Catalysed by fumarylacetoacetase: fahA (EXU85_06365).

Reaction sequence 68 (genes listed for only part of it)
1) D-Galactonate <=> 2-Dehydro-3-deoxy-D-galactonate. D-Galactonate <=> 2-Dehydro-3-deoxy-D-galactonate + H2O (R03033, EC 4.2.1.6). Catalysed by galactonate dehydratase: dgoD (EXU85_02025), EXU85_02045, EXU85_30965.
2) 2-Dehydro-3-deoxy-D-galactonate <=> 2-Dehydro-3-deoxy-6-phospho-D-galactonate. ATP + 2-Dehydro-3-deoxy-D-galactonate <=> ADP + 2-Dehydro-3-deoxy-6-phospho-D-galactonate (R03387, EC 2.7.1.58). Catalysed by 2-dehydro-3-deoxygalactonokinase: EXU85_02000.
3) 2-Dehydro-3-deoxy-6-phospho-D-galactonate <=> D-Glyceraldehyde 3-phosphate. Reaction R01064.
4) D-Glyceraldehyde 3-phosphate <=> 3-Phospho-D-glyceroyl phosphate. Reaction R01061 (gap, EXU85_26140), as in step 6 of reaction sequence 9.
5) 3-Phospho-D-glyceroyl phosphate <=> 3-Phospho-D-glycerate. Reaction R01512 (EXU85_23120), as in step 7 of reaction sequence 9.

Reaction sequence 69 (genes listed for only part of it)
1) UDP <=> dUDP. Reaction R02018 (EXU85_25685, EXU85_33475), as in step 7 of reaction sequence 11.
2) dUDP <=> dUTP. Reaction R02331 (EXU85_31950), as in step 8 of reaction sequence 11.
3) dUTP <=> dUMP. Reaction R02100.
4) dUMP <=> dTMP. dUMP + 5,10-Methylenetetrahydrofolate <=> Dihydrofolate + dTMP (R02101, EC 2.1.1.45). Catalysed by thymidylate synthase: EXU85_18955.
5) dTMP <=> dTDP. Reaction R02094.
6) dTDP <=> dTTP. ATP + dTDP <=> ADP + dTTP (R02093, EC 2.7.4.6). Catalysed by nucleoside-diphosphate kinase: EXU85_31950.

Reaction sequence 70
1) Hydroxyproline <=> cis-4-Hydroxy-D-proline (R03296, EC 5.1.1.8). Catalysed by 4-hydroxyproline epimerase: EXU85_07460.
2) cis-4-Hydroxy-D-proline <=> 1-Pyrroline-4-hydroxy-2-carboxylate. cis-4-Hydroxy-D-proline + Acceptor <=> 1-Pyrroline-4-hydroxy-2-carboxylate + Reduced acceptor (R11428, EC 1.5.99.-). Catalysed by D-hydroxyproline dehydrogenase subunit beta: EXU85_08745.
3) 1-Pyrroline-4-hydroxy-2-carboxylate <=> 2,5-Dioxopentanoate. 1-Pyrroline-4-hydroxy-2-carboxylate + H2O <=> 2,5-Dioxopentanoate + Ammonia (R02280, EC 3.5.4.22). Catalysed by 1-pyrroline-4-hydroxy-2-carboxylate deaminase: EXU85_07455.
4) 2,5-Dioxopentanoate <=> 2-Oxoglutarate. 2,5-Dioxopentanoate + NADP+ + H2O <=> 2-Oxoglutarate + NADPH + H+ (R00264, EC 1.2.1.26, 1.2.1.3). Catalysed by aldehyde dehydrogenase (NAD+): EXU85_17995; 2,5-dioxopentanoate dehydrogenase: EXU85_07470.

Reaction sequence 71 (genes listed for only part of it)
1) D-Fructose 6-phosphate <=> D-Glucosamine 6-phosphate. L-Glutamine + D-Fructose 6-phosphate <=> L-Glutamate + D-Glucosamine 6-phosphate (R00768, EC 2.6.1.16). Catalysed by glutamine---fructose-6-phosphate transaminase (isomerizing): glmS (EXU85_29170).
2) D-Glucosamine 6-phosphate <=> alpha-D-Glucosamine 1-phosphate. Reaction R02060.
3) alpha-D-Glucosamine 1-phosphate <=> N-Acetyl-alpha-D-glucosamine 1-phosphate. Reaction R05332.
4) N-Acetyl-alpha-D-glucosamine 1-phosphate <=> UDP-N-acetyl-alpha-D-glucosamine. Reaction R00416.
5) UDP-N-acetyl-alpha-D-glucosamine <=> UDP-N-acetyl-3-(1-carboxyvinyl)-D-glucosamine. Phosphoenolpyruvate + UDP-N-acetyl-alpha-D-glucosamine <=> UDP-N-acetyl-3-(1-carboxyvinyl)-D-glucosamine + Orthophosphate (R00660, EC 2.5.1.7). Catalysed by UDP-N-acetylglucosamine 1-carboxyvinyltransferase: murA (EXU85_04135).
6) UDP-N-acetyl-3-(1-carboxyvinyl)-D-glucosamine <=> UDP-N-acetylmuramate. UDP-N-acetylmuramate + NAD+ <=> UDP-N-acetyl-3-(1-carboxyvinyl)-D-glucosamine + NADH + H+ (R03191, EC 1.3.1.98). Catalysed by UDP-N-acetylmuramate dehydrogenase: murB (EXU85_00130). Alternatively: UDP-N-acetylmuramate + NADP+ <=> UDP-N-acetyl-3-(1-carboxyvinyl)-D-glucosamine + NADPH + H+ (R03192, EC 1.3.1.98). Catalysed by UDP-N-acetylmuramate dehydrogenase: murB.

Reaction sequence 72
1) Chorismate <=> Prephenate (R01715, EC 5.4.99.5). Catalysed by chorismate mutase: EXU85_01555; chorismate mutase / prephenate dehydratase: pheA (EXU85_13830).
2) Prephenate <=> Phenylpyruvate. Prephenate <=> Phenylpyruvate + H2O + CO2 (R01373, EC 4.2.1.51). Catalysed by chorismate mutase / prephenate dehydratase: pheA.
3) Phenylpyruvate <=> L-Phenylalanine. L-Phenylalanine + 2-Oxoglutarate <=> Phenylpyruvate + L-Glutamate (R00694, EC 2.6.1.1, 2.6.1.9). Catalysed by aspartate aminotransferase: EXU85_05610; histidinol-phosphate aminotransferase: hisC, EXU85_26950, EXU85_32180.

Reaction sequence 73 (genes listed for only part of it)
1) Phosphoenolpyruvate <=> (2R)-O-Phospho-3-sulfolactate. (2R)-O-Phospho-3-sulfolactate <=> Sulfite + Phosphoenolpyruvate (R07476, EC 4.4.1.19). Catalysed by phosphosulfolactate synthase: EXU85_09435.
2) (2R)-O-Phospho-3-sulfolactate <=> (2R)-3-Sulfolactate. (2R)-O-Phospho-3-sulfolactate + H2O <=> (2R)-3-Sulfolactate + Orthophosphate (R05789, EC 3.1.3.71). Catalysed by 2-phosphosulfolactate phosphatase: EXU85_05560.
3) (2R)-3-Sulfolactate <=> 3-Sulfopyruvate. (2R)-3-Sulfolactate + NAD+ <=> 3-Sulfopyruvate + NADH + H+ (R07136, EC 1.1.1.337, 1.1.1.37). Catalysed by malate dehydrogenase: mdh; L-2-hydroxycarboxylate dehydrogenase (NAD+): EXU85_28470.
4) 3-Sulfopyruvate <=> Sulfoacetaldehyde. Reaction R05774.
5) Sulfoacetaldehyde <=> Coenzyme M. Reaction R09153.

Reaction sequence 74
1) Dimethylallyl diphosphate + Isopentenyl diphosphate <=> Geranyl diphosphate. Dimethylallyl diphosphate + Isopentenyl diphosphate <=> Diphosphate + Geranyl diphosphate (R01658, EC 2.5.1.1). Catalysed by geranylgeranyl diphosphate synthase, type II: EXU85_01615.
2) Geranyl diphosphate + Isopentenyl diphosphate <=> trans,trans-Farnesyl diphosphate. Geranyl diphosphate + Isopentenyl diphosphate <=> Diphosphate + trans,trans-Farnesyl diphosphate (R02003, EC 2.5.1.10). Catalysed by geranylgeranyl diphosphate synthase, type II: EXU85_01615.
3) trans,trans-Farnesyl diphosphate + Isopentenyl diphosphate <=> Geranylgeranyl diphosphate. trans,trans-Farnesyl diphosphate + Isopentenyl diphosphate <=> Diphosphate + Geranylgeranyl diphosphate (R02061, EC 2.5.1.29). Catalysed by geranylgeranyl diphosphate synthase, type II: EXU85_01615.

Reaction sequence 75 (genes listed for only part of it)
1) L-Arginine <=> Agmatine. L-Arginine <=> Agmatine + CO2 (R00566, EC 4.1.1.19). Catalysed by arginine decarboxylase: EXU85_34675.
2) Agmatine <=> Putrescine. Reaction R01157.
3) New starting compound: S-Adenosyl-L-methionine <=> S-Adenosylmethioninamine. S-Adenosyl-L-methionine + H+ <=> S-Adenosylmethioninamine + CO2 (R00178, EC 4.1.1.50). Catalysed by S-adenosylmethionine decarboxylase: EXU85_10370.
4) S-Adenosylmethioninamine + Putrescine <=> Spermidine. S-Adenosylmethioninamine + Putrescine <=> 5'-Methylthioadenosine + Spermidine (R01920, EC 2.5.1.16). Catalysed by spermidine synthase: EXU85_10390.

Reaction sequence 76 (genes listed for only part of it)
1) Tetrahydrofolate <=> 5,10-Methylenetetrahydrofolate. 5,10-Methylenetetrahydrofolate + Glycine + H2O <=> Tetrahydrofolate + L-Serine (R00945, EC 2.1.2.1). Catalysed by glycine hydroxymethyltransferase: EXU85_32815.
2) 5,10-Methylenetetrahydrofolate <=> 5,10-Methenyltetrahydrofolate. 5,10-Methylenetetrahydrofolate + NADP+ <=> 5,10-Methenyltetrahydrofolate + NADPH (R01220, EC 1.5.1.5). Catalysed by methylenetetrahydrofolate dehydrogenase (NADP+) / methenyltetrahydrofolate cyclohydrolase: EXU85_12495.
3) 5,10-Methenyltetrahydrofolate <=> 10-Formyltetrahydrofolate. 5,10-Methenyltetrahydrofolate + H2O <=> 10-Formyltetrahydrofolate + H+ (R01655, EC 3.5.4.9). Catalysed by methylenetetrahydrofolate dehydrogenase (NADP+) / methenyltetrahydrofolate cyclohydrolase: EXU85_12495.
4) 10-Formyltetrahydrofolate <=> Tetrahydrofolate. Reaction R00943.

Reaction sequence 77 (genes listed for only part of it)
1) L-Valine <=> 3-Methyl-2-oxobutanoic acid. Reaction R01214 (EXU85_15250), as in step 5 of reaction sequence 5.
2) 3-Methyl-2-oxobutanoic acid <=> 2-Dehydropantoate. 5,10-Methylenetetrahydrofolate + 3-Methyl-2-oxobutanoic acid + H2O <=> Tetrahydrofolate + 2-Dehydropantoate (R01226, EC 2.1.2.11). Catalysed by 3-methyl-2-oxobutanoate hydroxymethyltransferase: panB (EXU85_05625).
3) 2-Dehydropantoate <=> (R)-Pantoate. Reaction R02472.
4) New starting compound: L-Aspartate <=> beta-Alanine. Reaction R00489.
5) (R)-Pantoate + beta-Alanine <=> Pantothenate. ATP + (R)-Pantoate + beta-Alanine <=> AMP + Diphosphate + Pantothenate (R02473, EC 6.3.2.1). Catalysed by pantoate--beta-alanine ligase: EXU85_29185.

Reaction sequence 78
1) Propanoyl-CoA <=> (S)-Methylmalonyl-CoA. ATP + Propanoyl-CoA + HCO3- <=> ADP + Orthophosphate + (S)-Methylmalonyl-CoA (R01859, EC 6.4.1.3). Catalysed by propionyl-CoA carboxylase beta subunit: EXU85_12895.
2) (S)-Methylmalonyl-CoA <=> (R)-Methylmalonyl-CoA. (R)-Methylmalonyl-CoA <=> (S)-Methylmalonyl-CoA (R02765, EC 5.1.99.1). Catalysed by methylmalonyl-CoA/ethylmalonyl-CoA epimerase: mce (EXU85_02230).
3) (R)-Methylmalonyl-CoA <=> Succinyl-CoA (R00833, EC 5.4.99.2). Catalysed by methylmalonyl-CoA mutase: EXU85_30605, scpA (EXU85_30610).

Reaction sequence 79 (genes listed for only part of it)
1) Sulfate <=> Adenylyl sulfate. ATP + Sulfate <=> Diphosphate + Adenylyl sulfate (R00529, EC 2.7.7.4). Catalysed by sulfate adenylyltransferase subunit 1: EXU85_18190; sulfate adenylyltransferase subunit 2: cysD (EXU85_18185).
2) Adenylyl sulfate <=> 3'-Phosphoadenylyl sulfate. Reaction R00509.
3) 3'-Phosphoadenylyl sulfate <=> Sulfite. Thioredoxin + 3'-Phosphoadenylyl sulfate <=> Thioredoxin disulfide + Sulfite + Adenosine 3',5'-bisphosphate (R02021, EC 1.8.4.8). Catalysed by phosphoadenosine phosphosulfate reductase: EXU85_18175.
4) Sulfite <=> Hydrogen sulfide. Hydrogen sulfide + 6 Oxidized ferredoxin + 3 H2O <=> Sulfite + 6 Reduced ferredoxin + 6 H+ (R00859, EC 1.8.7.1). Catalysed by sulfite reductase (ferredoxin): EXU85_16110.

Reaction sequence 80 (genes listed for only part of it)
1) D-Galactose <=> alpha-D-Galactose (R10619, EC 5.1.3.3). Catalysed by aldose 1-epimerase: EXU85_19395, EXU85_21230, EXU85_22430.
2) alpha-D-Galactose <=> alpha-D-Galactose 1-phosphate. ATP + alpha-D-Galactose <=> ADP + alpha-D-Galactose 1-phosphate (R01092, EC 2.7.1.6). Catalysed by galactokinase: galK (EXU85_09510), EXU85_11030.
3) alpha-D-Galactose 1-phosphate + UDP-glucose <=> UDP-alpha-D-galactose + D-Glucose 1-phosphate. Reaction R00955.
4) UDP-alpha-D-galactose <=> UDP-glucose. Reaction R00291 (galE, EXU85_32630), as in step 1 of reaction sequence 46.

Reaction sequence 81 (genes listed for only part of it)
1) Betaine <=> N,N-Dimethylglycine. Reaction R13016.
2) N,N-Dimethylglycine <=> Sarcosine. Reaction R01564 or R01565 or R13028.
3) Sarcosine <=> Glycine. Sarcosine + H2O + Oxygen <=> Glycine + Formaldehyde + Hydrogen peroxide (R00610, EC 1.5.3.1). Catalysed by sarcosine oxidase: solA (EXU85_20685).
4) Glycine <=> L-Serine. Reaction R00945 (EXU85_32815), as in step 1 of reaction sequence 76.
5) L-Serine <=> Pyruvate. L-Serine <=> Pyruvate + Ammonia (R00220, EC 4.3.1.17, 4.3.1.19). Catalysed by L-serine dehydratase: EXU85_15215; threonine dehydratase: ilvA (EXU85_03085).

Reaction sequence 82 (genes listed for only part of it)
1) Glycine + NAD+ <=> ADP-5-ethyl-4-methylthiazole-2-carboxylate. Reaction R12026.
2) ADP-5-ethyl-4-methylthiazole-2-carboxylate <=> 2-(2-Carboxy-4-methylthiazol-5-yl)ethyl phosphate. Reaction R10711.
3) New starting compound: Aminoimidazole ribotide <=> 4-Amino-2-methyl-5-(phosphooxymethyl)pyrimidine. Reaction R03472.
4) 4-Amino-2-methyl-5-(phosphooxymethyl)pyrimidine <=> 4-Amino-5-hydroxymethyl-2-methylpyrimidine diphosphate. Reaction R04509 (thiD), as in step 3 of reaction sequence 40.

Name of this pathway: Metabolic pathways - Spirosoma sp. KCTC 42546
KEGG pathway spik01100
